Phosphatidylcholine Biosynthesis PC(18:1(11Z)/18:1(11Z)) (SMP0063851, PW064859)

Organism: Arabidopsis thaliana
Category: Metabolite Pathway / Metabolic

Description
Phosphatidylcholines (PC) are a class of phospholipids that incorporate a phosphocholine headgroup into a diacylglycerol backbone. They are the most abundant phospholipid in eukaryotic cell membranes and has both structural and signalling roles. In eukaryotes, there exist two phosphatidylcholine biosynthesis pathways: the Kennedy pathway and the methylation pathway. The Kennedy pathway begins with the direct phosphorylation of free choline into phosphocholine followed by conversion into CDP-choline and subsequently phosphatidylcholine. It is the major synthesis route in animals. The methylation pathway involves the 3 successive methylations of phosphoethanolamine to form phosphocholine which is then funnelled into the Kennedy pathway to make phosphatidylcholine. In plants, phosphatidylcholine biosynthesis is implemented using a mix between the two pathways. An alternative of the methylation pathway uses phosphatidylethanolamine as a starting compound, but no enzyme has been found in Arabidopsis to catalyze the first methylation to form phosphatidyl-N-methylethanolamine. Many enzymes involved in this pathway are localized to the cell membrane but are not drawn as such for clarity. Instead, they are indicated with a dark green colour and appear to be free floating in the cytosol. The first reaction of the Kennedy pathway involves the membrane-localized enzyme choline/ethanolamine kinase catalyzing the conversion of choline into phosphocholine. Second, choline-phosphate cytidylyltransferase catalyzes the conversion of phosphocholine to CDP-choline. Last, choline/ethanolaminephosphotransferase, localized to the cell membrane, catalyzes phosphatidylcholine biosynthesis from CDP-choline. It requires either magnesium or manganese ions as cofactors. Note that phosphatidylcholine can be converted to either phosphocholine by a non-specific phospholipase or converted to choline by phospholipase D. Phosphocholine can also be converted to choline via phosphoethanolamine/phosphocholine phosphatase. The methylation pathway begins with serine decarboxylase catalyzing the biosynthesis of ethanolamine from serine. It requires pyridoxal 5'-phosphate as a cofactor. Next, choline/ethanolamine kinase, localized to the cell membrane, catalyzes the conversion of ethanolamine to phosphoethanolamine. Phosphoethanolamine N-methyltransferase (PEAMT), located in the cytosol, then catalyzes three sequential N-methylation steps to convert phosphoethanolamine to phosphocholine. PEAMT uses S-adenosyl-L-methionine as a methyl donor. Phosphocholine then enters the Kennedy pathway. Alternatively, in a subpathway parallel to the Kennedy pathway, phosphoethanolamine can be converted into phosphatidylethanolamine. Phosphatidylethanolamine is also synthesized from phosphatidylserine in the endoplasmic reticulum by phosphatidylserine decarboxylase. Note that phosphatidylethanolamine can be converted to either phosphoethanolamine by a non-specific phospholipase or converted to ethanolamine by phospholipase D. The two methylated intermediates N-methylethanolamine phosphate and N-dimethylethanolamine phosphate can also undergo reactions parallel to the Kennedy pathway to form the methylated intermediates of phosphatidylethanolamine (otherwise catalyzed by phosphatidyl-N-methylethanolamine N-methyltransferase, localized to the endoplasmic reticulum membrane, to form phosphatidylcholine).

Reactions
1. Hydrogen Ion + L-Serine => Ethanolamine + Carbon dioxide; catalyst: serine decarboxylase (EMB1075); EC 4.1.1.-
2. Ethanolamine + Adenosine triphosphate => Adenosine diphosphate + Hydrogen Ion + O-Phosphoethanolamine; catalyst: choline/ethanolamine kinase (CK1); EC 2.7.1.82
3. O-Phosphoethanolamine + S-Adenosylmethionine => S-Adenosylhomocysteine + Hydrogen Ion + N-methylethanolamine phosphate; catalyst: phosphoethanolamine N-methyltransferase 1 (XPL1); EC 2.1.1.103
4. N-methylethanolamine phosphate + S-Adenosylmethionine => S-Adenosylhomocysteine + Hydrogen Ion + N-dimethylethanolamine phosphate; catalyst: phosphoethanolamine N-methyltransferase 1 (XPL1); EC 2.1.1.103
5. N-dimethylethanolamine phosphate + S-Adenosylmethionine => S-Adenosylhomocysteine + Hydrogen Ion + Phosphorylcholine; catalyst: phosphoethanolamine N-methyltransferase 1 (XPL1)
6. Water + Phosphorylcholine => Choline + Pyrophosphate; catalyst: phosphoethanolamine/phosphocholine phosphatase (PEPC1); EC 3.1.3.75
7. Choline + Adenosine triphosphate => Adenosine diphosphate + Phosphorylcholine; catalyst: choline/ethanolamine kinase (CK1)
8. Cytidine triphosphate + Phosphorylcholine => CDP-Choline + Pyrophosphate; catalyst: choline-phosphate cytidylyltransferase 1 (CCT1); EC 2.7.7.15
9. Cytidine triphosphate + Hydrogen Ion + N-dimethylethanolamine phosphate => CDP-N-dimethylethanolamine + Pyrophosphate; catalyst: choline-phosphate cytidylyltransferase 1 (CCT1); EC 2.7.7.-
10. Cytidine triphosphate + Hydrogen Ion + N-methylethanolamine phosphate => CDP-N-methylethanolamine + Pyrophosphate; catalyst: choline-phosphate cytidylyltransferase 1 (CCT1); EC 2.7.7.57
11. Cytidine triphosphate + O-Phosphoethanolamine => CDP-Ethanolamine + Pyrophosphate; catalyst: ethanolamine-phosphate cytidylyltransferase (PECT1); EC 2.7.7.14
12. PS(18:1(11Z)/18:1(11Z)) => Carbon dioxide + PE(18:1(11Z)/18:1(11Z)); catalyst: phosphatidylserine decarboxylase proenzyme 3 (PSD3)
13. Transport: PE(18:1(11Z)/18:1(11Z)) [Endoplasmic Reticulum] => PE(18:1(11Z)/18:1(11Z)) [Cytoplasm]
14. Water + PE(18:1(11Z)/18:1(11Z)) => O-Phosphoethanolamine + DG(18:1(11Z)/18:1(11Z)/0:0); catalyst: non-specific phospholipase C4 (NPC4)
15. CDP-Ethanolamine + DG(18:1(11Z)/18:1(11Z)/0:0) => Cytidine monophosphate + PE(18:1(11Z)/18:1(11Z)); catalyst: choline/ethanolaminephosphotransferase 1 (AAPT1)
16. Water + PE(18:1(11Z)/18:1(11Z)) => Ethanolamine + PA(18:1(11Z)/18:1(11Z)); catalyst: phospholipase D alpha (PLDALPHA1)
17. CDP-N-dimethylethanolamine + DG(18:1(11Z)/18:1(11Z)/0:0) => Cytidine monophosphate + Hydrogen Ion + PE-NMe2(18:1(11Z)/18:1(11Z)); catalyst: choline/ethanolaminephosphotransferase 1 (AAPT1); EC 2.7.8.-
18. Transport: PE-NMe2(18:1(11Z)/18:1(11Z)) [Cytoplasm] => PE-NMe2(18:1(11Z)/18:1(11Z)) [Endoplasmic Reticulum]
19. PE-NMe2(18:1(11Z)/18:1(11Z)) + S-Adenosylmethionine => S-Adenosylhomocysteine + PC(18:1(11Z)/18:1(11Z)); catalyst: phosphatidyl-N-methylethanolamine N-methyltransferase (PLMT)
20. Transport: PC(18:1(11Z)/18:1(11Z)) [Endoplasmic Reticulum] => PC(18:1(11Z)/18:1(11Z)) [Cytoplasm]
21. Water + PC(18:1(11Z)/18:1(11Z)) => Phosphorylcholine + DG(18:1(11Z)/18:1(11Z)/0:0); catalyst: non-specific phospholipase C4 (NPC4)
22. CDP-Choline + DG(18:1(11Z)/18:1(11Z)/0:0) => Cytidine monophosphate + Hydrogen Ion + PC(18:1(11Z)/18:1(11Z)); catalyst: choline/ethanolaminephosphotransferase 1 (AAPT1); EC 2.7.8.2
23. Water + PC(18:1(11Z)/18:1(11Z)) => Hydrogen Ion + Choline + PA(18:1(11Z)/18:1(11Z)); catalyst: phospholipase D alpha (PLDALPHA1)
24. CDP-N-methylethanolamine + DG(18:1(11Z)/18:1(11Z)/0:0) => Cytidine monophosphate + Hydrogen Ion + PE-NMe(18:1(11Z)/18:1(11Z)); catalyst: choline/ethanolaminephosphotransferase 1 (AAPT1); EC 2.7.8.-
25. Transport: PE-NMe(18:1(11Z)/18:1(11Z)) [Cytoplasm] => PE-NMe(18:1(11Z)/18:1(11Z)) [Endoplasmic Reticulum]
26. PE-NMe(18:1(11Z)/18:1(11Z)) + S-Adenosylmethionine => S-Adenosylhomocysteine + PE-NMe2(18:1(11Z)/18:1(11Z)); catalyst: phosphatidyl-N-methylethanolamine N-methyltransferase (PLMT)

Proteins
choline-phosphate cytidylyltransferase 1 (CCT1, Q9ZV56); choline/ethanolamine kinase (CK1, Q9M9H6); serine decarboxylase (EMB1075, Q9MA74); phosphoethanolamine/phosphocholine phosphatase (PEPC1, Q9FZ62); phosphoethanolamine N-methyltransferase 1 (XPL1, Q9FR44); phospholipase D alpha (PLDALPHA1, Q38882); phosphatidyl-N-methylethanolamine N-methyltransferase (PLMT, Q9SAH5); phosphatidylserine decarboxylase proenzyme 3 (PSD3, A4GNA8); non-specific phospholipase C4 (NPC4, Q9SRQ7); choline/ethanolaminephosphotransferase 1 (AAPT1, O82567); ethanolamine-phosphate cytidylyltransferase (PECT1, Q9ZVI9)

Metabolites
Adenosine diphosphate; Adenosine triphosphate; CDP-Choline; CDP-Ethanolamine; CDP-N-dimethylethanolamine; CDP-N-methylethanolamine; Carbon dioxide; Choline; Cytidine monophosphate; Cytidine triphosphate; DG(18:1(11Z)/18:1(11Z)/0:0); Ethanolamine; Hydrogen Ion; L-Serine; N-dimethylethanolamine phosphate; N-methylethanolamine phosphate; O-Phosphoethanolamine; PA(18:1(11Z)/18:1(11Z)); PC(18:1(11Z)/18:1(11Z)); PE(18:1(11Z)/18:1(11Z)); PE-NMe(18:1(11Z)/18:1(11Z)); PE-NMe2(18:1(11Z)/18:1(11Z)); PS(18:1(11Z)/18:1(11Z)); Phosphorylcholine; Pyrophosphate; S-Adenosylhomocysteine; S-Adenosylmethionine; Water

References
PMID 25966764, PMID 22024570, PMID 22791820, PMID 17189343, PMID 22303259, PMID 15147879, PMID 11461929, PMID 23995083